MetaCyc:guanosine ribonucleotides de novo biosynthesis in Arabidopsis thaliana
Subsystem of Model Exported from COBRA Toolbox (emilpaulitz/PCM), a genome-scale metabolic model of Arabidopsis thaliana. It holds 4 reactions and 10 genes.

1. ATP:GDP phosphotransferase (R00330), EC 2.7.4.6
   Adenosine 5-triphosphate + Guanosine diphosphate => Adenosine 5-diphosphate + Guanosine triphosphate  (chloroplast)
   Genes: LOC115710333

2. ATP:GMP phosphotransferase (R00332), EC 2.7.4.8
   Adenosine 5-triphosphate + GMP <=> Adenosine 5-diphosphate + Guanosine diphosphate + 2 H+, proton  (chloroplast)
   Genes: AT3G06200 [At3g06200]
   Note: Imported from aragem model, gpr from Uniprot

3. IMP:NAD+ oxidoreductase (R01130), EC 1.1.1.205
   H2O, water + NAD+ + H+, proton + Inosine 5-Monophosphate <=> NADH + Xanthosine 5'-phosphate  (chloroplast)
   Genes: GRMZM2G035042_T01.CDS
   Note: Evidence and GPR from Uniprot or BRENDA

4. xanthosine-5'-phosphate:L-glutamine amido-ligase (AMP-forming) (R01231), EC 6.3.5.2
   H2O, water + Adenosine 5-triphosphate + Glutamine + Xanthosine 5'-phosphate => Diphosphate, Pyrophosphate + Adenosine 5-monophosphate + Glutamate + 2 H+, proton + GMP  (chloroplast)
   Genes: GRMZM2G029573_T02.CDS or GRMZM2G029573_T03.CDS or GRMZM2G029573_T04.CDS or GRMZM2G147450_T03.CDS or GRMZM2G147450_T01.CDS or GRMZM2G147450_T02.CDS or GRMZM2G029573_T01.CDS
   Note: Evidence and GPR from Uniprot or BRENDA

Genes: LOC115710333, AT3G06200, GRMZM2G035042_T01.CDS, GRMZM2G029573_T02.CDS, GRMZM2G029573_T03.CDS, GRMZM2G029573_T04.CDS, GRMZM2G147450_T03.CDS, GRMZM2G147450_T01.CDS, GRMZM2G147450_T02.CDS, GRMZM2G029573_T01.CDS